525245.3 (emmamglass/ProbioticsAndWomensHealth): Lysine biosynthesis
Organism: Gleimia coleocanis DSM 15436
8 reactions and 8 genes.
The model file names no subsystems; reactions are grouped by the subsystem or pathway that their identifiers have in BiGG, VMH, KEGG or MetaCyc, so a group may be only a fragment of its pathway.
The model names genes by KEGG entries, such as scd:Spica_0930. These are probably homologs, not this organism's own genes.

reaction | equation | compartment | EC | gene rule | PMID
2-Aminoadipic Aminotransferase | L-2-Aminoadipate + 2-Oxoglutarate <-> 2-Oxoadipate + L-Glutamate | cytosol | 2.6.1.39 | scd:Spica_0930 or soo:FBF35_10395 | -
N-Succinyl-L-2,6-Diaminoheptanedioate:2-Oxoglutarate Amino-Transferase | 2-Oxoglutarate + N-Succinyl-L-2,6-diaminopimelate <-> L-Glutamate + N-Succinyl-L-2-amino-6-oxopimelate | cytosol | 2.6.1.17 | - | -
Succinyl-Coa:2,3,4,5-Tetrahydropyridine-2,6-Dicarboxylate N-Succinyltransferase | tetrahydrodipicolinate + H2O + Succinyl-CoA <-> N-Succinyl-L-2-amino-6-oxopimelate + CoA | cytosol | 2.3.1.117 | - | -
N-Succinyl-LL-2,6-diaminoheptanedioate amidohydrolase | N-Succinyl-L-2,6-diaminopimelate + H2O <-> LL-2,6-Diaminopimelate + Succinate | cytosol | 3.5.1.18 | sagi:MSA_17660 | -
LL-2,6-Diaminoheptanedioate 2-epimerase | LL-2,6-Diaminopimelate <-> meso-2,6-Diaminopimelate | cytosol | 5.1.1.7 | - | -
DAP-decarboxylase | meso-2,6-Diaminopimelate + H+ -> L-Lysine + CO2 | cytosol | 4.1.1.20 | soo:FBF35_03375 | -
Udp-N-Acetylmuramoyl-L-Alanyl-D-Glutamate:(L)-Meso-2,6-Diaminoheptanedioate Gamma-Ligase (Adp-Forming) | ATP + meso-2,6-Diaminopimelate + UDP-N-acetylmuramoyl-L-alanyl-D-glutamate -> UDP-N-acetylmuramoyl-L-alanyl-D-gamma-glutamyl-meso-2-6-diaminopimelate + ADP + Phosphate + H+ | cytosol | 6.3.2.13 | - | -
UDP-N-acetylmuramoyl-L-alanyl-D-glutamyl-meso-2,6-diaminopimeloyl-D-alanyl-D-alanine synthetase | Ala-Ala + UDP-N-acetylmuramoyl-L-alanyl-D-gamma-glutamyl-meso-2-6-diaminopimelate + ATP <-> UDP-N-acetylmuramoyl-L-alanyl-D-glutamyl-6-carboxy-L-lysyl-D-alanyl- D-alanine + ADP + Phosphate + H+ | cytosol | 6.3.2.10, 6.3.2.15 | hmo:HM1_1592 or dsf:UWK_01734 or soo:FBF35_06560 or net:Neut_0907 | -

Genes: hmo:HM1_1592, dsf:UWK_01734, soo:FBF35_06560, net:Neut_0907, scd:Spica_0930, soo:FBF35_10395, soo:FBF35_03375, sagi:MSA_17660